Pathway: Metabolic pathways - Pseudoalteromonas sp. R3 (part 6 of 7)
KEGG pathway psrr01100
Organism: Pseudoalteromonas sp. R3 (Prokaryotes > Bacteria > other Gammaproteobacteria > Pseudoalteromonas)
Derived from the reference map by orthology, which does not show that the pathway is active here.

Further reactions:
- Tetrahydrofolate <=> 5,10-Methenyltetrahydrofolate. 5'-Phosphoribosylglycinamide + 5,10-Methenyltetrahydrofolate + H2O <=> 5'-Phosphoribosyl-N-formylglycinamide + Tetrahydrofolate (R04326, EC 2.1.2.2). Catalysed by phosphoribosylglycinamide formyltransferase 1: ELR70_12460, ELR70_22410, ELR70_22480.
- Folate <=> Tetrahydrofolate. Tetrahydrofolate + 2 NADP+ <=> Folate + 2 NADPH + 2 H+ (R00940, EC 1.5.1.3). Catalysed by dihydrofolate reductase: ELR70_22145.
- Dihydrofolate <=> Folate. Dihydrofolate + NADP+ <=> Folate + NADPH + H+ (R02236, EC 1.5.1.3). Catalysed by dihydrofolate reductase: ELR70_22145.
- Thiosulfate <=> Sulfite. Thiosulfate + Cyanide ion <=> Sulfite + Thiocyanate (R01931, EC 2.8.1.1). Catalysed by thiosulfate sulfurtransferase: glpE (ELR70_08480); thiosulfate sulfurtransferase: ELR70_10400, ELR70_23670.
- P1,P4-Bis(5'-adenosyl)tetraphosphate <=> ADP. P1,P4-Bis(5'-adenosyl)tetraphosphate + H2O <=> 2 ADP (R00125, EC 3.6.1.41). Catalysed by bis(5'-nucleosyl)-tetraphosphatase (symmetrical): ELR70_10725.
- AMP <=> Adenine. AMP + H2O <=> Adenine + D-Ribose 5-phosphate (R00182, EC 3.2.2.4). Catalysed by pyrimidine/purine-5'-nucleotide nucleosidase: ELR70_01710.
- Adenosine <=> Adenine. Adenosine + Orthophosphate <=> Adenine + alpha-D-Ribose 1-phosphate (R01561, EC 2.4.2.1). Catalysed by purine-nucleoside phosphorylase: deoD; purine-nucleoside/S-methyl-5'-thioadenosine phosphorylase / adenosine deaminase: pgeF.
- AMP <=> Adenine. AMP + Diphosphate <=> Adenine + 5-Phospho-alpha-D-ribose 1-diphosphate (R00190, EC 2.4.2.7). Catalysed by adenine phosphoribosyltransferase: ELR70_16820.
- ATP <=> AMP. ATP + H2O <=> AMP + Diphosphate (R00087, EC 3.6.1.9). Catalysed by nucleoside triphosphate diphosphatase: ELR70_09655.
- ATP <=> 3',5'-Cyclic AMP. ATP <=> 3',5'-Cyclic AMP + Diphosphate (R00089, EC 4.6.1.1). Catalysed by adenylate cyclase: ELR70_00475, ELR70_24210.
- 3',5'-Cyclic AMP <=> AMP. 3',5'-Cyclic AMP + H2O <=> AMP (R00191, EC 3.1.4.53). Catalysed by 3',5'-cyclic-AMP phosphodiesterase: ELR70_08280.
- dATP <=> dADP. dATP + Pyruvate <=> dADP + Phosphoenolpyruvate (R01138, EC 2.7.1.40). Catalysed by pyruvate kinase: pyk.
- dADP <=> dAMP. ATP + dAMP <=> ADP + dADP (R01547, EC 2.7.4.3). Catalysed by adenylate kinase: ELR70_13080.
- dAMP <=> Deoxyadenosine. dAMP + H2O <=> Deoxyadenosine + Orthophosphate (R02088, EC 3.1.3.5). Catalysed by 5'/3'-nucleotidase: surE; 5'-nucleotidase / UDP-sugar diphosphatase: ELR70_01410.
- Deoxyadenosine <=> Deoxyinosine. Deoxyadenosine + H2O <=> Deoxyinosine + Ammonia (R02556, EC 3.5.4.4). Catalysed by adenosine deaminase: ELR70_05465.
- Deoxyadenosine <=> Adenine. Deoxyadenosine + Orthophosphate <=> Adenine + 2-Deoxy-D-ribose 1-phosphate (R02557, EC 2.4.2.1). Catalysed by purine-nucleoside phosphorylase: deoD.
- L-Methionine <=> Methanethiol. L-Methionine + H2O <=> Methanethiol + Ammonia + 2-Oxobutanoate (R00654, EC 4.4.1.11). Catalysed by methionine-gamma-lyase: ELR70_09625.
- L-Methionine <=> L-Methionine S-oxide. L-Methionine + Thioredoxin disulfide + H2O <=> L-Methionine S-oxide + Thioredoxin (R02025, EC 1.8.4.14). Catalysed by L-methionine (R)-S-oxide reductase: ELR70_13620.
- Cob(I)yrinate a,c diamide <=> Adenosyl cobyrinate a,c diamide. Cob(I)yrinate a,c diamide + ATP <=> Adenosyl cobyrinate a,c diamide + Triphosphate (R05220, EC 2.5.1.17). Catalysed by cob(I)alamin adenosyltransferase: cobO.
- 1-(5'-Phosphoribosyl)-5-amino-4-imidazolecarboxamide <=> 5-Amino-4-imidazolecarboxyamide. 1-(5'-Phosphoribosyl)-5-amino-4-imidazolecarboxamide + Diphosphate <=> 5-Amino-4-imidazolecarboxyamide + 5-Phospho-alpha-D-ribose 1-diphosphate (R04378, EC 2.4.2.7). Catalysed by adenine phosphoribosyltransferase: ELR70_16820.
- IMP <=> Inosine. ATP + Inosine <=> ADP + IMP (R01131, EC 2.7.1.73). Catalysed by inosine kinase: ELR70_08385.
- Hypoxanthine <=> Deoxyinosine. Deoxyinosine + Orthophosphate <=> Hypoxanthine + 2-Deoxy-D-ribose 1-phosphate (R02748, EC 2.4.2.1). Catalysed by purine-nucleoside phosphorylase: deoD.
- Dimethylallyl diphosphate <=> tRNA containing 6-isopentenyladenosine. Dimethylallyl diphosphate + tRNA adenine <=> Diphosphate + tRNA containing 6-isopentenyladenosine (R01122, EC 2.5.1.75). Catalysed by tRNA dimethylallyltransferase: miaA (ELR70_21340).
- 3-Methyl-2-oxobutanoic acid <=> L-Valine. L-Valine + Pyruvate <=> 3-Methyl-2-oxobutanoic acid + L-Alanine (R01215, EC 2.6.1.66). Catalysed by alanine-synthesizing transaminase: ELR70_16545.
- 3-Methyl-2-oxobutanoic acid <=> L-Valine. L-Valine + H2O + NAD+ <=> 3-Methyl-2-oxobutanoic acid + Ammonia + NADH + H+ (R01434, EC 1.4.1.9). Catalysed by leucine dehydrogenase: ELR70_16890.
- 3-Methyl-2-oxobutanoic acid <=> [Dihydrolipoyllysine-residue (2-methylpropanoyl)transferase] S-(2-methylpropanoyl)dihydrolipoyllysine. 3-Methyl-2-oxobutanoic acid + Enzyme N6-(lipoyl)lysine <=> [Dihydrolipoyllysine-residue (2-methylpropanoyl)transferase] S-(2-methylpropanoyl)dihydrolipoyllysine + CO2 (R01701, EC 1.2.4.4). Catalysed by 2-oxoisovalerate dehydrogenase E1 component subunit alpha: ELR70_14285; 2-oxoisovalerate dehydrogenase E1 component subunit beta: ELR70_14290.
- 2-Oxobutanoate <=> 2-(alpha-Hydroxypropyl)thiamine diphosphate. 2-Oxobutanoate + Thiamin diphosphate <=> 2-(alpha-Hydroxypropyl)thiamine diphosphate + CO2 (R10996, EC 1.2.4.4). Catalysed by 2-oxoisovalerate dehydrogenase E1 component subunit alpha: ELR70_14285; 2-oxoisovalerate dehydrogenase E1 component subunit beta: ELR70_14290.
- 2-(alpha-Hydroxypropyl)thiamine diphosphate <=> Enzyme N6-(S-propyldihydrolipoyl)lysine. 2-(alpha-Hydroxypropyl)thiamine diphosphate + Enzyme N6-(lipoyl)lysine <=> Enzyme N6-(S-propyldihydrolipoyl)lysine + Thiamin diphosphate (R10997, EC 1.2.4.4). Catalysed by 2-oxoisovalerate dehydrogenase E1 component subunit alpha: ELR70_14285; 2-oxoisovalerate dehydrogenase E1 component subunit beta: ELR70_14290.
- (S)-3-Methyl-2-oxopentanoic acid <=> L-Isoleucine. L-Isoleucine + NAD+ + H2O <=> (S)-3-Methyl-2-oxopentanoic acid + Ammonia + NADH + H+ (R02196, EC 1.4.1.9). Catalysed by leucine dehydrogenase: ELR70_16890.
- (S)-3-Methyl-2-oxopentanoic acid <=> [Dihydrolipoyllysine-residue (2-methylpropanoyl)transferase] S-(2-methylbutanoyl)dihydrolipoyllysine. (S)-3-Methyl-2-oxopentanoic acid + Enzyme N6-(lipoyl)lysine <=> [Dihydrolipoyllysine-residue (2-methylpropanoyl)transferase] S-(2-methylbutanoyl)dihydrolipoyllysine + CO2 (R04225, EC 1.2.4.4). Catalysed by 2-oxoisovalerate dehydrogenase E1 component subunit alpha: ELR70_14285; 2-oxoisovalerate dehydrogenase E1 component subunit beta: ELR70_14290.
- (S)-2-Methylbutanoyl-CoA <=> [Dihydrolipoyllysine-residue (2-methylpropanoyl)transferase] S-(2-methylbutanoyl)dihydrolipoyllysine. (S)-2-Methylbutanoyl-CoA + Enzyme N6-(dihydrolipoyl)lysine <=> CoA + [Dihydrolipoyllysine-residue (2-methylpropanoyl)transferase] S-(2-methylbutanoyl)dihydrolipoyllysine (R03174, EC 2.3.1.168). Catalysed by 2-oxoisovalerate dehydrogenase E2 component (dihydrolipoyl transacylase): ELR70_14295.
- D-Fructose <=> D-Fructose 6-phosphate. ATP + D-Fructose <=> ADP + D-Fructose 6-phosphate (R00760, EC 2.7.1.4). Catalysed by fructokinase: ELR70_01995.
- beta-D-Glucose <=> beta-D-Glucose 6-phosphate. ATP + beta-D-Glucose <=> ADP + beta-D-Glucose 6-phosphate (R01600, EC 2.7.1.2). Catalysed by glucokinase: glk; glucokinase: ELR70_03730.
- alpha-D-Glucose <=> Dextrin. Dextrin + H2O <=> D-Glucose + Dextrin (R01791, EC 3.2.1.3). Catalysed by glucoamylase: ELR70_13975.
- alpha-D-Glucose 6-phosphate <=> alpha-D-Glucose. Protein N(pi)-phospho-L-histidine + D-Glucose <=> Protein histidine + alpha-D-Glucose 6-phosphate (R02738, EC 2.7.1.199). Catalysed by sugar PTS system EIIA component: ELR70_16525.
- CTP <=> CMP. CTP + H2O <=> CMP + Diphosphate (R00515, EC 3.6.1.9, 3.6.1.-). Catalysed by nucleoside triphosphate diphosphatase: ELR70_09655; nucleoside triphosphate pyrophosphatase: ELR70_06795.
- CMP <=> Cytosine. CMP + H2O <=> Cytosine + D-Ribose 5-phosphate (R00510, EC 3.2.2.10). Catalysed by pyrimidine/purine-5'-nucleotide nucleosidase: ELR70_01710.
- CMP <=> Cytidine. CMP + H2O <=> Cytidine + Orthophosphate (R00511, EC 3.1.3.5, 3.1.3.-). Catalysed by 5'/3'-nucleotidase: surE; pyrimidine 5'-nucleotidase: ELR70_22895; 5'-nucleotidase / UDP-sugar diphosphatase: ELR70_01410.
- Cytidine <=> Uridine. Cytidine + H2O <=> Uridine + Ammonia (R01878, EC 3.5.4.5). Catalysed by cytidine deaminase: ELR70_01335.
- CMP <=> Cytidine. ATP + Cytidine <=> ADP + CMP (R00513, EC 2.7.1.48). Catalysed by uridine kinase: ELR70_04125.
- CMP <=> Cytidine. UTP + Cytidine <=> UDP + CMP (R00516). Catalysed by uridine kinase: ELR70_04125.
- CMP <=> Cytidine. GTP + Cytidine <=> GDP + CMP (R00517, EC 2.7.1.48). Catalysed by uridine kinase: ELR70_04125.
- CMP <=> Cytidine. dATP + Cytidine <=> dADP + CMP (R01548). Catalysed by uridine kinase: ELR70_04125.
- CMP <=> Cytidine. dGTP + Cytidine <=> dGDP + CMP (R02091). Catalysed by uridine kinase: ELR70_04125.
- CMP <=> Cytidine. dCTP + Cytidine <=> dCDP + CMP (R02371). Catalysed by uridine kinase: ELR70_04125.
- CMP <=> Cytidine. dUTP + Cytidine <=> dUDP + CMP (R02372). Catalysed by uridine kinase: ELR70_04125.
- CDP <=> CMP. ATP + CMP <=> ADP + CDP (R00512, EC 2.7.4.25). Catalysed by CMP/dCMP kinase: ELR70_15240.
- dCTP <=> dUTP. dCTP + H2O <=> dUTP + Ammonia (R02325, EC 3.5.4.13). Catalysed by dCTP deaminase: ELR70_16570.
- dUDP <=> dUMP. ATP + dUMP <=> ADP + dUDP (R02098, EC 2.7.4.9). Catalysed by dTMP kinase: ELR70_16620.
- Glutaconyl-1-CoA <=> Crotonoyl-CoA. Glutaconyl-1-CoA <=> Crotonoyl-CoA + CO2 (R03028, EC 1.3.8.6, 7.2.4.5). Catalysed by carboxybiotin decarboxylase: ELR70_20185.
- L-Serine <=> D-Serine (R00589, EC 5.1.1.10). Catalysed by amino-acid racemase: ELR70_01070.
- L-Serine <=> 5,10-Methylenetetrahydromethanopterin. L-Serine + 5,6,7,8-Tetrahydromethanopterin <=> 5,10-Methylenetetrahydromethanopterin + Glycine + H2O (R09099, EC 2.1.2.1). Catalysed by glycine hydroxymethyltransferase: ELR70_20010.
- Chitin <=> N-Acetyl-D-glucosamine. Chitin + H2O <=> N-Acetyl-D-glucosamine + Chitin (R01206, EC 3.2.1.14). Catalysed by chitinase: ELR70_01940, ELR70_11485, ELR70_13445.
- N-Acetyl-D-glucosamine <=> N-Acetyl-alpha-D-glucosamine 1-phosphate. N-Acetyl-D-glucosamine + ATP <=> N-Acetyl-alpha-D-glucosamine 1-phosphate + ADP (R08968, EC 2.7.1.162, 2.7.1.-). Catalysed by N-acetylmuramate 1-kinase: ELR70_10755.
- Chitin <=> Chitobiose. Chitin + H2O <=> Chitobiose + Chitin (R02334, EC 3.2.1.14). Catalysed by chitinase: ELR70_01940, ELR70_11485, ELR70_13445.
- Chitobiose <=> N-Acetyl-D-glucosamine. Chitobiose + H2O <=> 2 N-Acetyl-D-glucosamine (R00022, EC 3.2.1.52). Catalysed by beta-N-acetylhexosaminidase: ELR70_03870, ELR70_07235; hexosaminidase: ELR70_20740, ELR70_22550.
- Uroporphyrinogen I <=> Coproporphyrinogen I. Uroporphyrinogen I <=> Coproporphyrinogen I + 4 CO2 (R04972, EC 4.1.1.37). Catalysed by uroporphyrinogen decarboxylase: ELR70_23715.
- Heme <=> Heme O. Heme + H2O + trans,trans-Farnesyl diphosphate <=> Heme O + Diphosphate (R07411, EC 2.5.1.141). Catalysed by heme o synthase: ELR70_06400.
- Hydroxyproline <=> L-1-Pyrroline-3-hydroxy-5-carboxylate. Hydroxyproline + NAD+ <=> L-1-Pyrroline-3-hydroxy-5-carboxylate + NADH + H+ (R03291, EC 1.5.1.2). Catalysed by pyrroline-5-carboxylate reductase: ELR70_08195.
- Hydroxyproline <=> L-1-Pyrroline-3-hydroxy-5-carboxylate. Hydroxyproline + NADP+ <=> L-1-Pyrroline-3-hydroxy-5-carboxylate + NADPH + H+ (R03293, EC 1.5.1.2). Catalysed by pyrroline-5-carboxylate reductase: ELR70_08195.
- alpha-D-Ribose 1-phosphate <=> D-Ribose 5-phosphate (R01057, EC 5.4.2.2, 5.4.2.7). Catalysed by phosphoglucomutase: ELR70_14270; phosphopentomutase: ELR70_04130.
- UMP <=> UTP. UTP + H2O <=> UMP + Diphosphate (R00662, EC 3.6.1.9, 3.6.1.-). Catalysed by nucleoside triphosphate diphosphatase: ELR70_09655; nucleoside triphosphate pyrophosphatase: ELR70_06795; UTP pyrophosphatase: ELR70_11800.
- UMP <=> Uridine. UMP + H2O <=> Uridine + Orthophosphate (R00963, EC 3.1.3.5, 3.1.3.-). Catalysed by 5'/3'-nucleotidase: surE; pyrimidine 5'-nucleotidase: ELR70_22895; 5'-nucleotidase / UDP-sugar diphosphatase: ELR70_01410.
- UMP <=> Uracil. UMP + Diphosphate <=> Uracil + 5-Phospho-alpha-D-ribose 1-diphosphate (R00966, EC 2.4.2.9). Catalysed by uracil phosphoribosyltransferase: ELR70_08120.
- UMP <=> Uridine. UTP + Uridine <=> UDP + UMP (R00967). Catalysed by uridine kinase: ELR70_04125.
- UMP <=> Uridine. GTP + Uridine <=> GDP + UMP (R00968, EC 2.7.1.48). Catalysed by uridine kinase: ELR70_04125.
- UMP <=> Uridine. ITP + Uridine <=> IDP + UMP (R00970). Catalysed by uridine kinase: ELR70_04125.
- UMP <=> Uridine. dGTP + Uridine <=> dGDP + UMP (R01880). Catalysed by uridine kinase: ELR70_04125.
- UMP <=> Uridine. dTTP + Uridine <=> dTDP + UMP (R02097). Catalysed by uridine kinase: ELR70_04125.
- UMP <=> Uridine. dCTP + Uridine <=> dCDP + UMP (R02327). Catalysed by uridine kinase: ELR70_04125.
- UMP <=> Uridine. dUTP + Uridine <=> dUDP + UMP (R02332). Catalysed by uridine kinase: ELR70_04125.
- UMP <=> Uracil. UMP + H2O <=> Uracil + D-Ribose 5-phosphate (R12955, EC 3.2.2.10). Catalysed by pyrimidine/purine-5'-nucleotide nucleosidase: ELR70_01710.
- Riboflavin <=> FMN. FMN + H2O <=> Riboflavin + Orthophosphate (R00548, EC 3.1.3.102, 3.1.3.2). Catalysed by tartrate-resistant acid phosphatase type 5: ELR70_14430; FMN hydrolase / 5-amino-6-(5-phospho-D-ribitylamino)uracil phosphatase: ELR70_05405.
- Thiamin diphosphate <=> Thiamin monophosphate. Thiamin diphosphate + H2O <=> Thiamin monophosphate + Orthophosphate (R00615, EC 3.6.1.-). Catalysed by ribosome biogenesis GTPase / thiamine phosphate phosphatase: rsgA.
- Thiamin diphosphate <=> Thiamin triphosphate. Thiamin diphosphate + ADP <=> Thiamin triphosphate + AMP (R11319, EC 2.7.4.3). Catalysed by adenylate kinase: ELR70_13080.
- Inositol 1-phosphate <=> myo-Inositol. Inositol 1-phosphate + H2O <=> myo-Inositol + Orthophosphate (R01185, EC 3.1.3.25). Catalysed by myo-inositol-1(or 4)-monophosphatase: ELR70_21250.
- Menaquinone <=> Menaquinol. Menaquinone + H+ + NADH <=> Menaquinol + NAD+ (R02964, EC 1.6.5.2). Catalysed by NAD(P)H dehydrogenase (quinone): ELR70_14220; NAD(P)H dehydrogenase (quinone): ELR70_17460; NAD(P)H dehydrogenase (quinone): ELR70_03225.
- 2-Polyprenyl-6-methoxyphenol <=> 2-Polyprenyl-6-methoxy-1,4-benzoquinone. 2-Polyprenyl-6-methoxyphenol + Oxygen <=> 2-Polyprenyl-6-methoxy-1,4-benzoquinone + H2O (R08773, EC 1.14.13.-). Catalysed by 2-octaprenyl-6-methoxyphenol hydroxylase: ELR70_10035.
- 2-Polyprenyl-6-methoxy-1,4-benzoquinone <=> 2-Polyprenyl-3-methyl-6-methoxy-1,4-benzoquinone. 2-Polyprenyl-6-methoxy-1,4-benzoquinone + S-Adenosyl-L-methionine <=> 2-Polyprenyl-3-methyl-6-methoxy-1,4-benzoquinone + S-Adenosyl-L-homocysteine (R08774). Catalysed by demethylmenaquinone methyltransferase / 2-methoxy-6-polyprenyl-1,4-benzoquinol methylase: ubiE.
- 2-Polyprenyl-3-methyl-6-methoxy-1,4-benzoquinone <=> 2-Polyprenyl-3-methyl-5-hydroxy-6-methoxy-1,4-benzoquinone. 2-Polyprenyl-3-methyl-6-methoxy-1,4-benzoquinone + Reduced acceptor + Oxygen <=> 2-Polyprenyl-3-methyl-5-hydroxy-6-methoxy-1,4-benzoquinone + Acceptor + H2O (R08775, EC 1.14.13.-). Catalysed by 3-demethoxyubiquinol 3-hydroxylase: ELR70_09050; 3-demethoxyubiquinol 3-hydroxylase: ELR70_15795.
- Links Ubiquinol and Ubiquinone. 2 Ubiquinol + Oxygen + 4 H+ <=> 2 Ubiquinone + 2 H2O + 4 H+ (R11325, EC 7.1.1.7). Catalysed by cytochrome bd ubiquinol oxidase subunit I: ELR70_01865; cytochrome bd ubiquinol oxidase subunit II: ELR70_01860.
- meso-2,6-Diaminoheptanedioate <=> UDP-N-acetylmuramoyl-L-alanyl-gamma-D-glutamyl-meso-2,6-diaminopimelate. ATP + UDP-N-acetylmuramoyl-L-alanyl-D-glutamate + meso-2,6-Diaminoheptanedioate <=> ADP + Orthophosphate + UDP-N-acetylmuramoyl-L-alanyl-gamma-D-glutamyl-meso-2,6-diaminopimelate (R02788, EC 6.3.2.13). Catalysed by UDP-N-acetylmuramoyl-L-alanyl-D-glutamate--2,6-diaminopimelate ligase: ELR70_22630.
- UDP-N-acetylmuramoyl-L-alanyl-gamma-D-glutamyl-meso-2,6-diaminopimelate <=> UDP-N-acetylmuramoyl-L-alanyl-D-glutamyl-6-carboxy-L-lysyl-D-alanyl-D-alanine. ATP + UDP-N-acetylmuramoyl-L-alanyl-gamma-D-glutamyl-meso-2,6-diaminopimelate + D-Alanyl-D-alanine <=> ADP + Orthophosphate + UDP-N-acetylmuramoyl-L-alanyl-D-glutamyl-6-carboxy-L-lysyl-D-alanyl-D-alanine (R04617, EC 6.3.2.10). Catalysed by UDP-N-acetylmuramoyl-tripeptide--D-alanyl-D-alanine ligase: murF (ELR70_22625).
- UDP-N-acetylmuramoyl-L-alanyl-D-glutamyl-6-carboxy-L-lysyl-D-alanyl-D-alanine <=> Undecaprenyl-diphospho-N-acetylmuramoyl-L-alanyl-D-glutamyl-meso-2,6-diaminopimeloyl-D-alanyl-D-alanine. UDP-N-acetylmuramoyl-L-alanyl-D-glutamyl-6-carboxy-L-lysyl-D-alanyl-D-alanine + di-trans,poly-cis-Undecaprenyl phosphate <=> UMP + Undecaprenyl-diphospho-N-acetylmuramoyl-L-alanyl-D-glutamyl-meso-2,6-diaminopimeloyl-D-alanyl-D-alanine (R05630, EC 2.7.8.13). Catalysed by phospho-N-acetylmuramoyl-pentapeptide-transferase: ELR70_22620.
- Undecaprenyl-diphospho-N-acetylmuramoyl-L-alanyl-D-glutamyl-meso-2,6-diaminopimeloyl-D-alanyl-D-alanine <=> Undecaprenyl-diphospho-N-acetylmuramoyl-(N-acetylglucosamine)-L-alanyl-D-glutamyl-meso-2,6-diaminopimeloyl-D-alanyl-D-alanine. Undecaprenyl-diphospho-N-acetylmuramoyl-L-alanyl-D-glutamyl-meso-2,6-diaminopimeloyl-D-alanyl-D-alanine + UDP-N-acetyl-alpha-D-glucosamine <=> Undecaprenyl-diphospho-N-acetylmuramoyl-(N-acetylglucosamine)-L-alanyl-D-glutamyl-meso-2,6-diaminopimeloyl-D-alanyl-D-alanine + UDP (R05032, EC 2.4.1.227). Catalysed by UDP-N-acetylglucosamine--N-acetylmuramyl-(pentapeptide) pyrophosphoryl-undecaprenol N-acetylglucosamine transferase: murG (ELR70_22605).
- UDP-glucose <=> D-Glucose 1-phosphate. UDP-glucose + H2O <=> UMP + D-Glucose 1-phosphate (R00287, EC 3.6.1.9). Catalysed by nucleoside triphosphate diphosphatase: ELR70_09655.
- Sucrose <=> D-Glucose + D-Fructose. Sucrose + H2O <=> D-Fructose + D-Glucose (R00801, EC 3.2.1.20). Catalysed by alpha-glucosidase: ELR70_05975, ELR70_13950.
- Sucrose <=> D-Glucose 1-phosphate. Sucrose + Orthophosphate <=> D-Fructose + D-Glucose 1-phosphate (R00803, EC 2.4.1.7). Catalysed by sucrose phosphorylase: ELR70_14000.
- Cellobiose <=> D-Glucose. Cellobiose + H2O <=> 2 D-Glucose (R00306, EC 3.2.1.21). Catalysed by beta-glucosidase: ELR70_01250.
- Cellulose <=> Cellodextrin. Cellulose + H2O <=> Cellulose + Cellodextrin (R11307, EC 3.2.1.4). Catalysed by endoglucanase: ELR70_03455.
- Cellodextrin <=> Cellobiose. Cellodextrin + (n-2) H2O <=> (n-2) D-Glucose + Cellobiose (R02887, EC 3.2.1.21). Catalysed by beta-glucosidase: ELR70_01250.
- Cellodextrin <=> Cellobiose (R11308, EC 3.2.1.4). Catalysed by endoglucanase: ELR70_03455.
- beta-D-Glucoside <=> D-Glucose. beta-D-Glucoside + H2O <=> D-Glucose + ROH (R03527, EC 3.2.1.21). Catalysed by beta-glucosidase: ELR70_01250.
- O-Succinyl-L-homoserine <=> 2-Oxobutanoate. O-Succinyl-L-homoserine + H2O <=> 2-Oxobutanoate + Succinate + Ammonia (R00999, EC 2.5.1.48). Catalysed by cystathionine gamma-synthase: metB.
- O-Succinyl-L-homoserine <=> L-Homocysteine. O-Succinyl-L-homoserine + Hydrogen sulfide <=> L-Homocysteine + Succinate (R01288, EC 2.5.1.48). Catalysed by cystathionine gamma-synthase: metB.
- Indolepyruvate <=> Indole-3-acetaldehyde. Indolepyruvate <=> Indole-3-acetaldehyde + CO2 (R01974, EC 4.1.1.74). Catalysed by indolepyruvate decarboxylase: ELR70_03050.
- (Indol-3-yl)acetamide <=> Indole-3-acetate. (Indol-3-yl)acetamide + H2O <=> Indole-3-acetate + Ammonia (R03096, EC 3.5.1.4). Catalysed by amidase: ELR70_22680.
- L-Formylkynurenine <=> Formylanthranilate. L-Formylkynurenine + H2O <=> Formylanthranilate + L-Alanine (R03936, EC 3.7.1.3). Catalysed by kynureninase: ELR70_05175.
- Anthranilate <=> L-Kynurenine. L-Kynurenine + H2O <=> Anthranilate + L-Alanine (R00987, EC 3.7.1.3). Catalysed by kynureninase: ELR70_05175.
- 3-Hydroxyanthranilate <=> Cinnavalininate. 2 3-Hydroxyanthranilate + 4 Oxygen <=> Cinnavalininate + 2 Superoxide + 2 Hydrogen peroxide + 2 H+ (R02670, EC 1.11.1.21). Catalysed by catalase-peroxidase: katG.
- Nicotinate D-ribonucleotide <=> Deamino-NAD+. Deamino-NAD+ + H2O <=> AMP + Nicotinate D-ribonucleotide (R03004, EC 3.6.1.22, 3.6.1.9). Catalysed by NAD+ diphosphatase: ELR70_13135; nucleoside triphosphate diphosphatase: ELR70_09655.
- Nicotinate D-ribonucleotide <=> Nicotinate D-ribonucleoside. Nicotinate D-ribonucleotide + H2O <=> Nicotinate D-ribonucleoside + Orthophosphate (R03346, EC 3.1.3.5). Catalysed by 5'/3'-nucleotidase: surE; 5'-nucleotidase / UDP-sugar diphosphatase: ELR70_01410.
- Nicotinate D-ribonucleoside <=> Nicotinate. Nicotinate D-ribonucleoside + Orthophosphate <=> Nicotinate + alpha-D-Ribose 1-phosphate + H+ (R02295, EC 2.4.2.1). Catalysed by purine-nucleoside phosphorylase: deoD.
- NAD+ <=> NADP+. ATP + NAD+ <=> ADP + NADP+ (R00104, EC 2.7.1.23). Catalysed by NAD+ kinase: ELR70_11780.
- NAD+ <=> NADP+. NADPH + NAD+ <=> NADP+ + NADH (R00112, EC 1.6.1.1). Catalysed by NAD(P) transhydrogenase: ELR70_05990.
- dGDP <=> dGTP. dGTP + Pyruvate <=> dGDP + Phosphoenolpyruvate (R01858, EC 2.7.1.40). Catalysed by pyruvate kinase: pyk.
- dGDP <=> dGMP. ATP + dGMP <=> ADP + dGDP (R02090, EC 2.7.4.8). Catalysed by guanylate kinase: ELR70_22075.
- dCDP <=> dCMP. ATP + dCMP <=> ADP + dCDP (R01665, EC 2.7.4.25). Catalysed by CMP/dCMP kinase: ELR70_15240.
- 4-Methyl-2-oxopentanoate <=> L-Leucine. L-Leucine + H2O + NAD+ <=> 4-Methyl-2-oxopentanoate + Ammonia + NADH + H+ (R01088, EC 1.4.1.9). Catalysed by leucine dehydrogenase: ELR70_16890.
- Links Enzyme N6-(lipoyl)lysine + 4-Methyl-2-oxopentanoate and [Dihydrolipoyllysine-residue (2-methylpropanoyl)transferase] S-(3-methylbutanoyl)dihydrolipoyllysine. 4-Methyl-2-oxopentanoate + Enzyme N6-(lipoyl)lysine <=> [Dihydrolipoyllysine-residue (2-methylpropanoyl)transferase] S-(3-methylbutanoyl)dihydrolipoyllysine + CO2 (R01702, EC 1.2.4.4). Catalysed by 2-oxoisovalerate dehydrogenase E1 component subunit alpha: ELR70_14285; 2-oxoisovalerate dehydrogenase E1 component subunit beta: ELR70_14290.
- L-Alanine <=> Pyruvate. L-Alanine + NAD+ + H2O <=> Pyruvate + Ammonia + NADH + H+ (R00396, EC 1.4.1.1). Catalysed by alanine dehydrogenase: ald (ELR70_14995).
- L-Alanine <=> D-Alanine (R00401, EC 5.1.1.1). Catalysed by alanine racemase: alr (ELR70_06190).
- 4-Guanidinobutanamide <=> 4-Guanidinobutanoate. 4-Guanidinobutanamide + H2O <=> 4-Guanidinobutanoate + Ammonia (R03180, EC 3.5.1.4). Catalysed by amidase: ELR70_22680.
- L-Arginine <=> D-Arginine (R00567, EC 5.1.1.10). Catalysed by amino-acid racemase: ELR70_01070.
- Indole <=> L-Tryptophan. L-Serine + Indole <=> L-Tryptophan + H2O (R00674, EC 4.2.1.20). Catalysed by tryptophan synthase alpha chain: ELR70_12565; tryptophan synthase beta chain: trpB.
- Pyridoxal phosphate <=> Pyridoxamine phosphate. Pyridoxamine phosphate + H2O + Oxygen <=> Pyridoxal phosphate + Ammonia + Hydrogen peroxide (R00277, EC 1.4.3.5). Catalysed by pyridoxamine 5'-phosphate oxidase: pdxH.
- D-Gluconic acid <=> D-Glucono-1,5-lactone. D-Glucono-1,5-lactone + H2O <=> D-Gluconic acid (R01519, EC 3.1.1.17). Catalysed by gluconolactonase: ELR70_10245.
- O-Phospho-L-serine <=> L-Cysteine. O-Phospho-L-serine + Hydrogen sulfide <=> L-Cysteine + Orthophosphate (R07274, EC 2.5.1.47). Catalysed by cysteine synthase: cysK.
- Tryptamine <=> Indole-3-acetaldehyde. Tryptamine + H2O + Oxygen <=> Indole-3-acetaldehyde + Ammonia + Hydrogen peroxide (R02173, EC 1.4.3.4). Catalysed by monoamine oxidase: ELR70_22975.
- Thymidine <=> dTMP. ATP + Thymidine <=> ADP + dTMP (R01567, EC 2.7.1.21). Catalysed by thymidine kinase: ELR70_01180.
- dTTP <=> dTMP. dTTP + H2O <=> dTMP + Diphosphate (R11323, EC 3.6.1.9, 3.6.1.-). Catalysed by nucleoside triphosphate diphosphatase: ELR70_09655; nucleoside triphosphate pyrophosphatase: ELR70_06795.
- dTMP <=> Thymine. dTMP + H2O <=> Thymine + 2-Deoxy-D-ribose 1-phosphate (R12956, EC 3.2.2.10). Catalysed by pyrimidine/purine-5'-nucleotide nucleosidase: ELR70_01710.
- Thymidine <=> dTMP. dTMP + H2O <=> Thymidine + Orthophosphate (R01569, EC 3.1.3.5, 3.1.3.-). Catalysed by 5'/3'-nucleotidase: surE; pyrimidine 5'-nucleotidase: ELR70_22895; 5'-nucleotidase / UDP-sugar diphosphatase: ELR70_01410.
- Coenzyme F420 <=> Coenzyme F420-3. ATP + Coenzyme F420 + L-Glutamate <=> ADP + Coenzyme F420-3 + Orthophosphate (R09401, EC 6.3.2.32). Catalysed by gamma-F420-2:alpha-L-glutamate ligase: ELR70_17335.
- 7,8-Diaminononanoate <=> 8-Amino-7-(carboxyamino)nonanoate. 7,8-Diaminononanoate + CO2 <=> 8-Amino-7-(carboxyamino)nonanoate (R12933, EC 6.3.3.3). Catalysed by dethiobiotin synthetase: bioD.
- 3-Hydroxypimeloyl-CoA <=> 3-Oxopimeloyl-CoA. 3-Hydroxypimeloyl-CoA + NAD+ <=> 3-Oxopimeloyl-CoA + NADH + H+ (R05305, EC 1.1.1.35). Catalysed by 3-hydroxyacyl-CoA dehydrogenase / enoyl-CoA hydratase / 3-hydroxybutyryl-CoA epimerase / enoyl-CoA isomerase: fadB.
- 3-Oxopimeloyl-CoA <=> Glutaryl-CoA. 3-Oxopimeloyl-CoA + CoA <=> Glutaryl-CoA + Acetyl-CoA (R05586, EC 2.3.1.16). Catalysed by acetyl-CoA acyltransferase: fadA, fadI.
- Biotin <=> Biotinyl-5'-AMP. ATP + Biotin <=> Diphosphate + Biotinyl-5'-AMP (R01074, EC 6.3.4.15). Catalysed by BirA family transcriptional regulator, biotin operon repressor / biotin---[acetyl-CoA-carboxylase] ligase: birA (ELR70_23890).
- Biotinyl-5'-AMP <=> Holo-[carboxylase]. Biotinyl-5'-AMP + Apo-[carboxylase] <=> AMP + Holo-[carboxylase] (R05145, EC 6.3.4.15). Catalysed by BirA family transcriptional regulator, biotin operon repressor / biotin---[acetyl-CoA-carboxylase] ligase: birA.
- HCO3- <=> CO2. HCO3- + H+ <=> CO2 + H2O (R10092, EC 4.2.1.1). Catalysed by carbonic anhydrase: ELR70_23140.
- Starch <=> alpha-D-Glucose. Starch + H2O <=> D-Glucose + Starch (R01790, EC 3.2.1.3). Catalysed by glucoamylase: ELR70_13975.
- Starch <=> Dextrin. Starch <=> Dextrin + Maltose (R02112, EC 3.2.1.1). Catalysed by alpha-amylase: ELR70_04260.
- Maltodextrin <=> Maltose. Maltodextrin + H2O <=> Maltose (R11262, EC 3.2.1.1). Catalysed by alpha-amylase: ELR70_04260.
- Maltose <=> D-Glucose. Maltose + H2O <=> 2 D-Glucose (R00028, EC 3.2.1.20). Catalysed by alpha-glucosidase: ELR70_05975, ELR70_13950.
- Maltose <=> D-Glucose. Amylose + n D-Glucose <=> n Maltose (R05196, EC 2.4.1.25). Catalysed by 4-alpha-glucanotransferase: malQ.
- Tetrahydrobiopterin <=> 4a-Hydroxytetrahydrobiopterin. L-Phenylalanine + Tetrahydrobiopterin + Oxygen <=> L-Tyrosine + 4a-Hydroxytetrahydrobiopterin (R07211, EC 1.14.16.1). Catalysed by phenylalanine-4-hydroxylase: ELR70_09630.
- 4a-Hydroxytetrahydrobiopterin <=> Dihydrobiopterin. 4a-Hydroxytetrahydrobiopterin <=> Dihydrobiopterin + H2O (R04734, EC 4.2.1.96). Catalysed by 4a-hydroxytetrahydrobiopterin dehydratase: ELR70_09635.
- Tetrahydrobiopterin <=> 7,8-Dihydrobiopterin. Tetrahydrobiopterin + NADP+ <=> 7,8-Dihydrobiopterin + NADPH + H+ (R11765, EC 1.5.1.3). Catalysed by dihydrofolate reductase: ELR70_22145.
- Naringenin <=> Naringenin 7-O-beta-D-glucoside. Naringenin 7-O-beta-D-glucoside + H2O <=> Naringenin + beta-D-Glucose (R13081, EC 3.2.1.21). Catalysed by beta-glucosidase: ELR70_01250.
- Tyramine <=> 4-Hydroxyphenylacetaldehyde. Tyramine + H2O + Oxygen <=> 4-Hydroxyphenylacetaldehyde + Ammonia + Hydrogen peroxide (R02382, EC 1.4.3.4). Catalysed by monoamine oxidase: ELR70_22975.
- (S)-4-Hydroxymandelonitrile <=> Dhurrin. Dhurrin + H2O <=> (S)-4-Hydroxymandelonitrile + beta-D-Glucose (R10035, EC 3.2.1.21). Catalysed by beta-glucosidase: ELR70_01250.
- Sphinganine <=> Dihydroceramide. Dihydroceramide + H2O <=> Fatty acid + Sphinganine (R06518, EC 3.5.1.23). Catalysed by neutral ceramidase: ELR70_04655.
- Phytosphingosine <=> Phytoceramide. Phytoceramide + H2O <=> Fatty acid + Phytosphingosine (R06528, EC 3.5.1.23). Catalysed by neutral ceramidase: ELR70_04655.
- Reduced FMN <=> Prenylated FMNH2. Dimethylallyl phosphate + Reduced FMN <=> Prenylated FMNH2 + Orthophosphate (R11225, EC 2.5.1.129). Catalysed by flavin prenyltransferase: ELR70_22010.
- S-(Hydroxymethyl)glutathione <=> S-Formylglutathione. S-(Hydroxymethyl)glutathione + NAD+ <=> S-Formylglutathione + NADH + H+ (R06983, EC 1.1.1.284). Catalysed by S-(hydroxymethyl)glutathione dehydrogenase / alcohol dehydrogenase: ELR70_12810.
- S-Formylglutathione <=> Formate. S-Formylglutathione + H2O <=> Formate + Glutathione (R00527, EC 3.1.2.12). Catalysed by S-formylglutathione hydrolase: fghA (ELR70_12805).
- Dopamine <=> 3,4-Dihydroxyphenylacetaldehyde. Dopamine + H2O + Oxygen <=> 3,4-Dihydroxyphenylacetaldehyde + Ammonia + Hydrogen peroxide (R04300, EC 1.4.3.4). Catalysed by monoamine oxidase: ELR70_22975.
- 3-Methoxytyramine <=> 3-Methoxy-4-hydroxyphenylacetaldehyde. 3-Methoxytyramine + H2O + Oxygen <=> 3-Methoxy-4-hydroxyphenylacetaldehyde + Hydrogen peroxide + Ammonia (R04890, EC 1.4.3.4). Catalysed by monoamine oxidase: ELR70_22975.
- 5-Oxoproline <=> L-Glutamate. ATP + 5-Oxoproline + 2 H2O <=> ADP + Orthophosphate + L-Glutamate (R00251, EC 3.5.2.9). Catalysed by 5-oxoprolinase (ATP-hydrolysing) subunit A: pxpA (ELR70_03860); 5-oxoprolinase (ATP-hydrolysing) subunit B: pxpB (ELR70_12995); 5-oxoprolinase (ATP-hydrolysing) subunit C: ELR70_12990.
- Propanoate <=> Propanoyl-CoA. ATP + Propanoate + CoA <=> AMP + Diphosphate + Propanoyl-CoA (R00925, EC 6.2.1.1, 6.2.1.17). Catalysed by acetyl-CoA synthetase: acs; propionyl-CoA synthetase: ELR70_13520.
- Propanoate <=> Propanoyl phosphate. ATP + Propanoate <=> ADP + Propanoyl phosphate (R01353, EC 2.7.2.1). Catalysed by acetate kinase: ELR70_16510.
- D-Tagatose 6-phosphate <=> D-Tagatose 1,6-bisphosphate. D-Tagatose 6-phosphate + ATP <=> D-Tagatose 1,6-bisphosphate + ADP (R03236, EC 2.7.1.11). Catalysed by 6-phosphofructokinase 1: ELR70_10785.
- D-Tagatose 6-phosphate <=> D-Tagatose 1,6-bisphosphate. CTP + D-Tagatose 6-phosphate <=> CDP + D-Tagatose 1,6-bisphosphate (R03237, EC 2.7.1.11). Catalysed by 6-phosphofructokinase 1: ELR70_10785.
- D-Tagatose 6-phosphate <=> D-Tagatose 1,6-bisphosphate. UTP + D-Tagatose 6-phosphate <=> UDP + D-Tagatose 1,6-bisphosphate (R03238, EC 2.7.1.11). Catalysed by 6-phosphofructokinase 1: ELR70_10785.
- D-Tagatose 6-phosphate <=> D-Tagatose 1,6-bisphosphate. ITP + D-Tagatose 6-phosphate <=> IDP + D-Tagatose 1,6-bisphosphate (R03239, EC 2.7.1.11). Catalysed by 6-phosphofructokinase 1: ELR70_10785.
- myo-Inositol 4-phosphate <=> myo-Inositol. myo-Inositol 4-phosphate + H2O <=> myo-Inositol + Orthophosphate (R01186, EC 3.1.3.25). Catalysed by myo-inositol-1(or 4)-monophosphatase: ELR70_21250.
